Pathway: Sphingolipid metabolism - Salmonella enterica subsp. enterica serovar Typhimurium DT2
KEGG pathway senr00600
Organism: Salmonella enterica subsp. enterica serovar Typhimurium DT2 (Prokaryotes > Bacteria > Enterobacteria > Salmonella)
Genes are placed on KEGG's reference pathway by orthology. The organism may not use every step.
Class: Metabolism > Lipid metabolism

## Reactions
Digalactosylceramide => Galactosylceramide. Digalactosylceramide + H2O <=> Galactosylceramide + D-Galactose (R04019, EC 3.2.1.22). Catalysed by alpha-galactosidase: melA (STMDT2_41491).
Sulfatide => Galactosylceramide. Sulfatide + H2O <=> Galactosylceramide + Sulfate (R04856, EC 3.1.6.1). Catalysed by arylsulfatase: STMDT2_00361, STMDT2_30161.
Glucosylceramide => N-Acylsphingosine. Glucosylceramide + H2O <=> D-Glucose + N-Acylsphingosine (R01498, EC 3.2.1.45). Catalysed by glucosylceramidase: STMDT2_42731.
alpha-D-Galactosyl-(1->4)-beta-D-galactosyl-(1->4)-beta-D-glucosyl-(1<->1)-ceramide => Lactosylceramide. alpha-D-Galactosyl-(1->4)-beta-D-galactosyl-(1->4)-beta-D-glucosyl-(1<->1)-ceramide + H2O <=> D-Galactose + Lactosylceramide (R03618, EC 3.2.1.22). Catalysed by alpha-galactosidase: melA.
D-Glucosylsphingosine => Sphingosine. D-Glucosylsphingosine + H2O <=> D-Glucose + Sphingosine (R13178, EC 3.2.1.45). Catalysed by glucosylceramidase: STMDT2_42731.

## Compounds on the reference map, across all species
L-Serine; Palmitoyl-CoA; N-Acylsphingosine; Sphingosine; Ethanolamine phosphate; Sphingomyelin; Sphinganine; Sphinganine 1-phosphate; Glucosylceramide; Lactosylceramide; Psychosine; Galactosylceramide; 3-Dehydrosphinganine; Ceramide 1-phosphate; D-Glucosylsphingosine; Globoside; Lactosylceramide sulfate; Sphingosyl-phosphocholine; GM3; alpha-D-Galactosyl-(1->4)-beta-D-galactosyl-(1->4)-beta-D-glucosyl-(1<->1)-ceramide; N-Acetyl-D-galactosaminyl-(N-acetylneuraminyl)-D-galactosyl-D-glucosylceramide; D-Galactosyl-N-acetyl-D-galactosaminyl-(N-acetylneuraminyl)-D-galactosyl-D-glucosylceramide; Ceramide 2-aminoethylphosphonate; Ceramide phosphoethanolamine; Sphingosine 1-phosphate; Sulfatide; Digalactosylceramide; Digalactosylceramide sulfate; GM4; GA2; GA1; Dihydroceramide; Phytosphingosine; Phytoceramide; Gangliotriaosylceramide-II3 sulfate

## Related pathways
Glycine, serine and threonine metabolism
